A KEGG organism pathway
Organism: Candidatus Endoriftia persephonae (Prokaryotes > Bacteria > other Gammaproteobacteria > Endoriftia)
Genes are placed on KEGG's reference pathway by orthology. The organism may not use every step.
Only part of this genome's gene assignments is listed here.

Reaction sequence 1 (genes listed for only part of it):
1. IMP => Xanthosine 5'-phosphate. IMP + NAD+ + H2O <=> Xanthosine 5'-phosphate + NADH + H+ (R01130, EC 1.1.1.205). Catalysed by IMP dehydrogenase: guaB (L0Y14_03570).
2. Xanthosine 5'-phosphate => GMP. ATP + Xanthosine 5'-phosphate + Ammonia <=> AMP + Diphosphate + GMP (R01230, EC 6.3.5.2). Catalysed by GMP synthase (glutamine-hydrolysing): guaA (L0Y14_03575). Alternatively: ATP + Xanthosine 5'-phosphate + L-Glutamine + H2O <=> AMP + Diphosphate + GMP + L-Glutamate (R01231, EC 6.3.5.2). Catalysed by GMP synthase (glutamine-hydrolysing): guaA.
3. GMP <=> GDP. ATP + GMP <=> ADP + GDP (R00332, EC 2.7.4.8). Catalysed by guanylate kinase: gmk (L0Y14_14775).
4. GDP <=> GTP. Reaction R00330.

Reaction sequence 2 (genes listed for only part of it):
1. AMP => IMP. Reaction R00181.
2. IMP => Inosine. IMP + H2O <=> Inosine + Orthophosphate (R01126, EC 3.1.3.5, 3.1.3.-). Catalysed by 5'/3'-nucleotidase: surE (L0Y14_04655); GMP/IMP 5'-nucleotidase: yrfG (L0Y14_15140).
3. From the substrate of step 1: AMP => Adenosine. AMP + H2O <=> Adenosine + Orthophosphate (R00183, EC 3.1.3.5). Catalysed by 5'/3'-nucleotidase: surE.
4. Adenosine => Inosine. Adenosine + H2O <=> Inosine + Ammonia (R01560, EC 3.5.4.4). Catalysed by purine-nucleoside/S-methyl-5'-thioadenosine phosphorylase / adenosine deaminase: pgeF (L0Y14_14155).
5. Inosine <=> Hypoxanthine. Inosine + Orthophosphate <=> Hypoxanthine + alpha-D-Ribose 1-phosphate (R01863, EC 2.4.2.1). Catalysed by purine-nucleoside/S-methyl-5'-thioadenosine phosphorylase / adenosine deaminase: pgeF.
6. Hypoxanthine => Xanthine. Reaction R01768 or R01769.
7. Xanthine => Urate. Reaction R02103 or R02107.

Reaction sequence 3 (genes listed for only part of it):
1. GMP => Guanosine. GMP + H2O <=> Guanosine + Orthophosphate (R01227, EC 3.1.3.5, 3.1.3.-). Catalysed by 5'/3'-nucleotidase: surE; GMP/IMP 5'-nucleotidase: yrfG.
2. Guanosine <=> Guanine. Guanosine + Orthophosphate <=> Guanine + alpha-D-Ribose 1-phosphate (R02147, EC 2.4.2.1). Catalysed by purine-nucleoside/S-methyl-5'-thioadenosine phosphorylase / adenosine deaminase: pgeF.
3. Guanine => Xanthine. Guanine + H2O <=> Xanthine + Ammonia (R01676, EC 3.5.4.3). Catalysed by guanine deaminase: guaD (L0Y14_11830).
4. Xanthine => Urate. Reaction R02103 or R02107.

Further reactions:
dTMP => dTDP. ATP + dTMP <=> ADP + dTDP (R02094, EC 2.7.4.9). Catalysed by dTMP kinase: tmk (L0Y14_07350).
N6-(1,2-Dicarboxyethyl)-AMP => AMP. N6-(1,2-Dicarboxyethyl)-AMP <=> Fumarate + AMP (R01083, EC 4.3.2.2). Catalysed by adenylosuccinate lyase: purB (L0Y14_06685).
UMP <=> UDP. ATP + UMP <=> ADP + UDP (R00158, EC 2.7.4.22). Catalysed by uridylate kinase: pyrH (L0Y14_04815).
dGTP => Deoxyguanosine. dGTP + H2O <=> Deoxyguanosine + Triphosphate (R01856, EC 3.1.5.1). Catalysed by dGTPase: dgt (L0Y14_08270).
dGMP => Deoxyguanosine. dGMP + H2O <=> Deoxyguanosine + Orthophosphate (R01968, EC 3.1.3.5). Catalysed by 5'/3'-nucleotidase: surE.
dGMP <=> dGDP. ATP + dGMP <=> ADP + dGDP (R02090, EC 2.7.4.8). Catalysed by guanylate kinase: gmk.
Uracil => UMP. UMP + Diphosphate <=> Uracil + 5-Phospho-alpha-D-ribose 1-diphosphate (R00966, EC 2.4.2.9). Catalysed by pyrimidine operon attenuation protein / uracil phosphoribosyltransferase: pyrR (L0Y14_03045).
UMP => Uridine. UMP + H2O <=> Uridine + Orthophosphate (R00963, EC 3.1.3.5). Catalysed by 5'/3'-nucleotidase: surE.
CMP => Cytidine. CMP + H2O <=> Cytidine + Orthophosphate (R00511, EC 3.1.3.5). Catalysed by 5'/3'-nucleotidase: surE.
CMP <=> CDP. ATP + CMP <=> ADP + CDP (R00512, EC 2.7.4.25). Catalysed by CMP/dCMP kinase: cmk (L0Y14_06750).
dUMP => dUDP. ATP + dUMP <=> ADP + dUDP (R02098, EC 2.7.4.9). Catalysed by dTMP kinase: tmk.
dUMP => Deoxyuridine. dUMP + H2O <=> Deoxyuridine + Orthophosphate (R02102, EC 3.1.3.5). Catalysed by 5'/3'-nucleotidase: surE.
dCMP => Deoxycytidine. dCMP + H2O <=> Deoxycytidine + Orthophosphate (R01664, EC 3.1.3.5). Catalysed by 5'/3'-nucleotidase: surE.
dCMP <=> dCDP. ATP + dCMP <=> ADP + dCDP (R01665, EC 2.7.4.25). Catalysed by CMP/dCMP kinase: cmk.
dCTP => dUTP. dCTP + H2O <=> dUTP + Ammonia (R02325, EC 3.5.4.13). Catalysed by dCTP deaminase: dcd (L0Y14_03255).
dTMP => Thymidine. dTMP + H2O <=> Thymidine + Orthophosphate (R01569, EC 3.1.3.5). Catalysed by 5'/3'-nucleotidase: surE.
Adenosine <=> Adenine. Adenosine + Orthophosphate <=> Adenine + alpha-D-Ribose 1-phosphate (R01561, EC 2.4.2.1). Catalysed by purine-nucleoside/S-methyl-5'-thioadenosine phosphorylase / adenosine deaminase: pgeF.
Xanthosine 5'-phosphate => Xanthosine. Xanthosine 5'-phosphate + H2O <=> Xanthosine + Orthophosphate (R02719, EC 3.1.3.5). Catalysed by 5'/3'-nucleotidase: surE.
2'-Deoxyinosine 5'-phosphate => Deoxyinosine. 2'-Deoxyinosine 5'-phosphate + H2O <=> Deoxyinosine + Orthophosphate (R12958, EC 3.1.3.5). Catalysed by 5'/3'-nucleotidase: surE.
dAMP => Deoxyadenosine. dAMP + H2O <=> Deoxyadenosine + Orthophosphate (R02088, EC 3.1.3.5). Catalysed by 5'/3'-nucleotidase: surE.

The pathway described above: Nucleotide metabolism - Candidatus Endoriftia persephonae
KEGG pathway eps01232
Class: Pathway map
